Cardiolipin Biosynthesis CL(15:0/18:0/23:0/a-25:0) (SMP0662348)

Organism: Rattus norvegicus
Category: Metabolite Pathway / Metabolic
Propagated by homology from SMP0221832

Description:
Cardiolipin (CL) is an important component of the inner mitochondrial membrane where it constitutes about 20% of the total lipid composition. It is essential for the optimal function of numerous enzymes that are involved in mitochondrial energy metabolism (Wikipedia). Cardiolipin biosynthesis occurs mainly in the mitochondria, but there also exists an alternative synthesis route for CDP-diacylglycerol that takes place in the endoplasmic reticulum. This second route may supplement this pathway. All membrane-localized enzymes are coloured dark green in the image. First, dihydroxyacetone phosphate (or glycerone phosphate) from glycolysis is used by the cytosolic enzyme glycerol-3-phosphate dehydrogenase [NAD(+)] to synthesize sn-glycerol 3-phosphate. Second, the mitochondrial outer membrane enzyme glycerol-3-phosphate acyltransferase esterifies an acyl-group to the sn-1 position of sn-glycerol 3-phosphate to form 1-acyl-sn-glycerol 3-phosphate (lysophosphatidic acid or LPA). Third, the enzyme 1-acyl-sn-glycerol-3-phosphate acyltransferase converts LPA into phosphatidic acid (PA or 1,2-diacyl-sn-glycerol 3-phosphate) by esterifying an acyl-group to the sn-2 position of the glycerol backbone. PA is then transferred to the inner mitochondrial membrane to continue cardiolipin synthesis. Fourth, magnesium-dependent phosphatidate cytidylyltransferase catalyzes the conversion of PA into CDP-diacylglycerol. Fifth, CDP-diacylglycerol--glycerol-3-phosphate 3-phosphatidyltransferase synthesizes phosphatidylglycerophosphate (PGP). Sixth, phosphatidylglycerophosphatase and protein-tyrosine phosphatase dephosphorylates PGP to form phosphatidylglycerol (PG). Last, cardiolipin synthase catalyzes the synthesis of cardiolipin by transferring a phosphatidyl group from a second CDP-diacylglycerol to PG. It requires a divalent metal cation cofactor.

References:
PMID 15057822, PMID 22673903, PMID 15489334, PMID 15632090